Transport, Inner Membrane in Priestia filamentosa
Subsystem of KBase model GCF_000972245.3, a genome-scale metabolic model of Priestia filamentosa. It holds 53 reactions and 74 genes.
The model file names no subsystems; reactions are grouped by the subsystem or pathway that their identifiers have in BiGG, VMH, KEGG or MetaCyc, so a group may be only a fragment of its pathway.

- H2O [cytosol] + ATP [cytosol] + Cbl [extracellular space] => ADP [cytosol] + Phosphate [cytosol] + H+ [cytosol] + Cbl [cytosol]. Cob(1)alamin transport via ABC system (EC 3.6.3.33), encoded by BEH_RS15980 and BEH_RS16925 and BEH_RS15985.
- Phosphoenolpyruvate [cytosol] + GLUM [extracellular space] <=> Pyruvate [cytosol] + D-Glucosamine phosphate [cytosol]. D-glucosamine transport via PEP:Pyr PTS, encoded by BEH_RS05040.
- Phosphoenolpyruvate [cytosol] + D-Fructose [extracellular space] <=> Pyruvate [cytosol] + D-fructose-1-phosphate [cytosol]. D-fructose transport via PEP:Pyr PTS, encoded by BEH_RS10860 and BEH_RS05040 and BEH_RS16200.
- Phosphoenolpyruvate [cytosol] + D-Mannitol [extracellular space] <=> Pyruvate [cytosol] + D-mannitol-1-phosphate [cytosol]. mannitol transport via PEP:Pyr PTS, encoded by BEH_RS05040 and BEH_RS01300.
- Phosphoenolpyruvate [cytosol] + Maltose [extracellular space] <=> Pyruvate [cytosol] + maltose-6-phosphate [cytosol]. maltose transport via PEP:Pyr PTS, encoded by BEH_RS14320 and BEH_RS05040.
- Phosphoenolpyruvate [cytosol] + Sucrose [extracellular space] <=> Pyruvate [cytosol] + 6-Phosphosucrose [cytosol]. sucrose transport via PEP:Pyr PTS, encoded by BEH_RS05040 and BEH_RS14115.
- Phosphoenolpyruvate [cytosol] + Dulcose [extracellular space] <=> Pyruvate [cytosol] + Galactitol 1-phosphate [cytosol]. Galactitol transport via PEP:Pyr PTS, encoded by BEH_RS05040 and BEH_RS11105.
- Phosphoenolpyruvate [cytosol] + N-Acetyl-D-glucosamine [extracellular space] <=> Pyruvate [cytosol] + N-Acetyl-D-glucosamine 6-phosphate [cytosol]. N-Acetyl-D-glucosamine transport via PEP:Pyr PTS, encoded by BEH_RS02370 and BEH_RS05040 and BEH_RS06180.
- Phosphoenolpyruvate [cytosol] + Ursin [extracellular space] <=> Pyruvate [cytosol] + Arbutin-6P [cytosol]. arbutin transport via PEP:Pyr PTS, encoded by BEH_RS05040 and BEH_RS16420.
- Phosphoenolpyruvate [cytosol] + Sorbitol [extracellular space] <=> Pyruvate [cytosol] + Sorbitol 6-phosphate [cytosol]. D-sorbitol transport via PEP:Pyr PTS, encoded by BEH_RS05040.
- Phosphoenolpyruvate [cytosol] + D-Mannose [extracellular space] <=> Pyruvate [cytosol] + D-mannose-6-phosphate [cytosol]. D-mannose transport via PEP:Pyr PTS, encoded by BEH_RS16690 or (BEH_RS08375 and BEH_RS16700 and BEH_RS16695 and BEH_RS05040 and BEH_RS16705).
- D-Glucose [extracellular space] + Phosphoenolpyruvate [cytosol] <=> Pyruvate [cytosol] + D-glucose-6-phosphate [cytosol]. D-glucose transport via PEP:Pyr PTS, encoded by (BEH_RS06315 and BEH_RS12480) or (BEH_RS06315 and BEH_RS05040 and BEH_RS12480) or BEH_RS14320.
- Phosphoenolpyruvate [cytosol] + TRHL [extracellular space] <=> Pyruvate [cytosol] + Trehalose 6-phosphate [cytosol]. trehalose transport via PEP:Pyr PTS, encoded by BEH_RS05040 and BEH_RS04245.
- H2O [cytosol] + ATP [cytosol] + Glycerol-3-phosphate [extracellular space] => ADP [cytosol] + Phosphate [cytosol] + H+ [cytosol] + Glycerol-3-phosphate [cytosol]. ATP phosphohydrolase (glycerol-3-phosphate-importing) (EC 3.6.3.20, 7.6.2.j), encoded by BEH_RS15640 or BEH_RS15625 or BEH_RS15630 or BEH_RS15635.
- L-Glutamate [extracellular space] + Na+ [extracellular space] <=> L-Glutamate [cytosol] + Na+ [cytosol]. Na+/glutamate symport, encoded by BEH_RS16195 and BEH_RS09940.
- H+ [extracellular space] + L-Arabinose [extracellular space] <=> H+ [cytosol] + L-Arabinose [cytosol]. L-arabinose transport via proton symport, encoded by BEH_RS05840 and BEH_RS15410.
- H+ [extracellular space] + GLCN [extracellular space] <=> H+ [cytosol] + GLCN [cytosol]. D-gluconate transport via proton symport, reversible, encoded by BEH_RS02000 and BEH_RS11890 and BEH_RS01200 and BEH_RS15260.
- L-Arginine [extracellular space] + Ornithine [cytosol] <=> L-Arginine [cytosol] + Ornithine [extracellular space]. arginine/ornithine antiporter, encoded by BEH_RS06570.
- H2O [cytosol] + ATP [cytosol] + L-Methionine [extracellular space] => ADP [cytosol] + Phosphate [cytosol] + L-Methionine [cytosol] + H+ [cytosol]. nonpolar-amino-acid-transporting ATPase (EC 3.6.3.22), encoded by BEH_RS22335 and BEH_RS22340.
- Succinate [extracellular space] + 2 H+ [extracellular space] <=> Succinate [cytosol] + 2 H+ [cytosol]. succinate transport via proton symport (2 H), encoded by BEH_RS17635.
- H2O [cytosol] + ATP [cytosol] + Choline [extracellular space] => ADP [cytosol] + Phosphate [cytosol] + H+ [cytosol] + Choline [cytosol]. choline transport via ABC system, encoded by BEH_RS03660 and BEH_RS03655 and BEH_RS03665.
- H2O [cytosol] + ATP [cytosol] + ethanesulfonate [extracellular space] => ADP [cytosol] + Phosphate [cytosol] + H+ [cytosol] + ethanesulfonate [cytosol]. ethanesulfonate transport via ABC system, encoded by BEH_RS21565 and BEH_RS21560 and BEH_RS21570.
- H2O [cytosol] + ATP [cytosol] + Taurine [extracellular space] => ADP [cytosol] + Phosphate [cytosol] + H+ [cytosol] + Taurine [cytosol]. ATP phosphohydrolase (taurine-importing) (EC 3.6.3.36, 3.A.1.17.-), encoded by BEH_RS21565 and BEH_RS21560 and BEH_RS21570.
- H+ [extracellular space] + 2-keto-3-deoxygluconate [extracellular space] <=> H+ [cytosol] + 2-keto-3-deoxygluconate [cytosol]. 2-dehydro-3-deoxy-D-gluconate transport via proton symport, reversible, encoded by BEH_RS13440.
- H2O [cytosol] + ATP [cytosol] + Spermidine [extracellular space] => ADP [cytosol] + Phosphate [cytosol] + H+ [cytosol] + Spermidine [cytosol]. spermidine transport via ABC system (EC 3.6.3.31), encoded by BEH_RS04175.
- H+ [extracellular space] + Xylose [extracellular space] <=> H+ [cytosol] + Xylose [cytosol]. D-xylose transport in via proton symport, encoded by (BEH_RS05840 and BEH_RS15410) or (BEH_RS25375 and BEH_RS25230) or BEH_RS10420.
- H2O [cytosol] + ATP [cytosol] + D-Methionine [extracellular space] => ADP [cytosol] + Phosphate [cytosol] + H+ [cytosol] + D-Methionine [cytosol]. D-methionine transport via ABC system (EC 7.4.2.j), encoded by BEH_RS22335 and BEH_RS22340.
- H2O [cytosol] + ATP [cytosol] + Putrescine [extracellular space] => ADP [cytosol] + Phosphate [cytosol] + H+ [cytosol] + Putrescine [cytosol]. putrescine transport via ABC system (EC 3.6.3.31), encoded by BEH_RS04175.
- H+ [extracellular space] + Glucuronate [extracellular space] <=> H+ [cytosol] + Glucuronate [cytosol]. D-glucuronate transport via proton symport, reversible (EC 2.A.1.14.-), encoded by BEH_RS02455.
- H+ [extracellular space] + Phenylpropanoate [extracellular space] <=> H+ [cytosol] + Phenylpropanoate [cytosol]. 3-phenylpropionate transport via proton symport, reversible, encoded by BEH_RS23910.
- H2O [cytosol] + ATP [cytosol] + L-Arabinose [extracellular space] => ADP [cytosol] + Phosphate [cytosol] + H+ [cytosol] + L-Arabinose [cytosol]. L-arabinose transport via ABC system, encoded by (BEH_RS00980 and BEH_RS17495 and BEH_RS17490 and BEH_RS17485) or (BEH_RS14365 and BEH_RS13930 and BEH_RS17480).
- H+ [extracellular space] + D-Galacturonate [extracellular space] <=> H+ [cytosol] + D-Galacturonate [cytosol]. D-galacturonate transport via proton symport, reversible (EC 2.A.1.14.-), encoded by BEH_RS02455.
- H+ [extracellular space] + Galactose [extracellular space] <=> H+ [cytosol] + Galactose [cytosol]. D-galactose transport in via proton symport, encoded by BEH_RS05840 and BEH_RS15410.
- 2 H+ [extracellular space] + Fumarate [extracellular space] <=> 2 H+ [cytosol] + Fumarate [cytosol]. Fumarate transport via proton symport (2 H), encoded by BEH_RS17635.
- H2O [cytosol] + ATP [cytosol] + Maltose [extracellular space] => ADP [cytosol] + Phosphate [cytosol] + H+ [cytosol] + Maltose [cytosol]. Maltose-ABC transport (EC 3.6.3.18, 3.6.3.19, 3.A.1.1.-), encoded by (BEH_RS00980 and BEH_RS17495 and BEH_RS17490 and BEH_RS17485) or (BEH_RS14365 and BEH_RS13930 and BEH_RS17480).
- H+ [extracellular space] + Acetoacetate [extracellular space] <=> H+ [cytosol] + Acetoacetate [cytosol]. acetoacetate transport via proton symport, encoded by BEH_RS04975.
- H+ [extracellular space] + Butyrate [extracellular space] <=> H+ [cytosol] + Butyrate [cytosol]. Butyrate transport via proton symport, reversible, encoded by BEH_RS04975.
- H2O [cytosol] + ATP [cytosol] + Isethionate [extracellular space] => ADP [cytosol] + Phosphate [cytosol] + H+ [cytosol] + Isethionate [cytosol]. Isethionate transport via ABC system, encoded by BEH_RS21565 and BEH_RS21560 and BEH_RS21570.
- H2O [cytosol] + ATP [cytosol] + butanesulfonate [extracellular space] => ADP [cytosol] + Phosphate [cytosol] + H+ [cytosol] + butanesulfonate [cytosol]. butanesulfonate transport via ABC system, encoded by BEH_RS21565 and BEH_RS21560 and BEH_RS21570.
- H2O [cytosol] + ATP [cytosol] + BET [extracellular space] => ADP [cytosol] + Phosphate [cytosol] + H+ [cytosol] + BET [cytosol]. Glycine betaine transport via ABC system (EC 3.A.1.12.-), encoded by BEH_RS14340 or BEH_RS03650 or BEH_RS14335 or BEH_RS14340.
- H+ [extracellular space] + D-Mucic acid [extracellular space] <=> H+ [cytosol] + D-Mucic acid [cytosol]. D-galactarte transport via proton symport, reversible (EC 2.A.3.1.-), encoded by BEH_RS09680.
- 2 H+ [extracellular space] + L-Malate [extracellular space] <=> 2 H+ [cytosol] + L-Malate [cytosol]. Malate transport via proton symport (2 H), encoded by BEH_RS17635.
- H2O [cytosol] + ATP [cytosol] + L-Proline [extracellular space] => ADP [cytosol] + Phosphate [cytosol] + H+ [cytosol] + L-Proline [cytosol]. nonpolar-amino-acid-transporting ATPase (EC 3.6.3.22), encoded by BEH_RS03650 or BEH_RS14335.
- Mn2+ [extracellular space] + H+ [extracellular space] => Mn2+ [cytosol] + H+ [cytosol]. manganese transport in via proton symport (EC 2.A.55.-.-), encoded by BEH_RS03270.
- H2O [cytosol] + ATP [cytosol] + Carnitine [extracellular space] => ADP [cytosol] + Phosphate [cytosol] + H+ [cytosol] + Carnitine [cytosol]. Carnitine-ABC transport, encoded by BEH_RS03665 and BEH_RS03655 and BEH_RS03660.
- H2O [cytosol] + ATP [cytosol] + D-Ribose [extracellular space] => ADP [cytosol] + Phosphate [cytosol] + H+ [cytosol] + D-Ribose [cytosol]. monosaccharide-transporting ATPase (EC 3.6.3.17), encoded by BEH_RS01725 and BEH_RS01715 and BEH_RS01730 and BEH_RS01720.
- H2O [cytosol] + ATP [cytosol] + crotonobetaine [extracellular space] => ADP [cytosol] + Phosphate [cytosol] + H+ [cytosol] + crotonobetaine [cytosol]. Crotono-betaine ABC transport, encoded by BEH_RS14340.
- H2O [cytosol] + ATP [cytosol] + Sulfoacetate [extracellular space] => ADP [cytosol] + Phosphate [cytosol] + H+ [cytosol] + Sulfoacetate [cytosol]. sulfoacetate transport via ABC system, encoded by BEH_RS21565 and BEH_RS21560 and BEH_RS21570.
- L-Aspartate [extracellular space] + 2 H+ [extracellular space] <=> L-Aspartate [cytosol] + 2 H+ [cytosol]. Aspartate transport via proton symport (2 H), encoded by BEH_RS17635.
- H2O [cytosol] + ATP [cytosol] + methanesulfonate [extracellular space] => ADP [cytosol] + Phosphate [cytosol] + H+ [cytosol] + methanesulfonate [cytosol]. methanesulfonate transport via ABC system, encoded by BEH_RS21565 and BEH_RS21560 and BEH_RS21570.
- H2O [cytosol] + ATP [cytosol] + L-Glutamine [extracellular space] => ADP [cytosol] + Phosphate [cytosol] + L-Glutamine [cytosol] + H+ [cytosol]. ATP phosphohydrolase (polar-amino-acid-importing) (EC 3.6.3.21, 7.4.2.1), encoded by BEH_RS04110 and BEH_RS04095 and BEH_RS06955 and BEH_RS04100.
- H2O [cytosol] + ATP [cytosol] + Thiamin [extracellular space] => ADP [cytosol] + Phosphate [cytosol] + H+ [cytosol] + Thiamin [cytosol]. thiamine transport via ABC system (EC 7.6.2.p), encoded by BEH_RS04275 and BEH_RS04290 and BEH_RS04280.
- H2O [cytosol] + ATP [cytosol] + D-Glucose [extracellular space] => ADP [cytosol] + Phosphate [cytosol] + D-Glucose [cytosol] + H+ [cytosol]. D-Glucose-ABC transport (EC 7.5.2.-), encoded by (BEH_RS00980 and BEH_RS17495 and BEH_RS17490 and BEH_RS17485) or (BEH_RS14365 and BEH_RS13930 and BEH_RS17480).